A KEGG organism pathway
Organism: Methylorubrum extorquens AM1 (Prokaryotes > Bacteria > Alphaproteobacteria > Methylorubrum) (part 2 of 2)
Genes are placed on KEGG's reference pathway by orthology. The organism may not use every step.

[Reaction sequence 13 (genes listed for only part of it)]
(10) Pimeloyl-[acyl-carrier protein] methyl ester => Pimeloyl-[acyl-carrier protein]. Reaction R09725. No gene is listed for this step.

[Reaction sequence 14 (genes listed for only part of it)]
(1) GTP => 2,5-Diamino-6-(5-phospho-D-ribosylamino)pyrimidin-4(3H)-one. Reaction R00425 (ribAB), as in step 1 of reaction sequence 11.
(2) 2,5-Diamino-6-(5-phospho-D-ribosylamino)pyrimidin-4(3H)-one => Dihydroneopterin phosphate. Reaction R11072. No gene is listed for this step.
(3) Dihydroneopterin phosphate => 7,8-Dihydroneopterin. Reaction R04621. No gene is listed for this step.
(4) 7,8-Dihydroneopterin => 6-(Hydroxymethyl)-7,8-dihydropterin. 7,8-Dihydroneopterin <=> Glycolaldehyde + 6-(Hydroxymethyl)-7,8-dihydropterin (R03504, EC 4.1.2.25). Catalysed by 7,8-dihydroneopterin aldolase/epimerase/oxygenase: folB (Mex_1p1744).
(5) 6-(Hydroxymethyl)-7,8-dihydropterin => 6-Hydroxymethyl-7,8-dihydropterin diphosphate. ATP + 6-(Hydroxymethyl)-7,8-dihydropterin <=> AMP + 6-Hydroxymethyl-7,8-dihydropterin diphosphate (R03503, EC 2.7.6.3). Catalysed by 2-amino-4-hydroxy-6-hydroxymethyldihydropteridine diphosphokinase: folK (Mex_1p1743).
(6) From the product of step 4: 6-(Hydroxymethyl)-7,8-dihydropterin => Dihydropteroate. 6-(Hydroxymethyl)-7,8-dihydropterin + 4-Aminobenzoate <=> Dihydropteroate + H2O (R03066, EC 2.5.1.15). Catalysed by dihydropteroate synthase: folP (Mex_1p1745).
(7) From the product of step 5: 6-Hydroxymethyl-7,8-dihydropterin diphosphate => Dihydropteroate. 6-Hydroxymethyl-7,8-dihydropterin diphosphate + 4-Aminobenzoate <=> Diphosphate + Dihydropteroate (R03067, EC 2.5.1.15). Catalysed by dihydropteroate synthase: folP.
(8) Dihydropteroate => Dihydrofolate. ATP + Dihydropteroate + L-Glutamate <=> ADP + Orthophosphate + Dihydrofolate (R02237, EC 6.3.2.12, 6.3.2.17). Catalysed by dihydrofolate synthase / folylpolyglutamate synthase: folC (Mex_1p4888).
(9) Dihydrofolate <=> Tetrahydrofolate. Tetrahydrofolate + NAD+ <=> Dihydrofolate + NADH + H+ (R00936, EC 1.5.1.3). Catalysed by dihydrofolate reductase: dfrA (Mex_1p2852). Alternatively: Tetrahydrofolate + NADP+ <=> Dihydrofolate + NADPH + H+ (R00939, EC 1.5.1.3). Catalysed by dihydrofolate reductase: dfrA.

[Reaction sequence 15]
(1) L-Glutamine => Carbamoyl phosphate. 2 ATP + L-Glutamine + HCO3- + H2O <=> 2 ADP + Orthophosphate + L-Glutamate + Carbamoyl phosphate (R00575, EC 6.3.5.5). Catalysed by carbamoyl-phosphate synthase large subunit: carB (Mex_1p0858); carbamoyl-phosphate synthase small subunit: carA (Mex_1p0440).
(2) Carbamoyl phosphate => N-Carbamoyl-L-aspartate. Carbamoyl phosphate + L-Aspartate <=> Orthophosphate + N-Carbamoyl-L-aspartate (R01397, EC 2.1.3.2). Catalysed by aspartate carbamoyltransferase catalytic subunit: pyrB (Mex_1p3527).
(3) N-Carbamoyl-L-aspartate => (S)-Dihydroorotate. (S)-Dihydroorotate + H2O <=> N-Carbamoyl-L-aspartate (R01993, EC 3.5.2.3). Catalysed by dihydroorotase: pyrC (Mex_1p3528), pyrC (Mex_1p4700).
(4) (S)-Dihydroorotate => Orotate. (S)-Dihydroorotate + Quinone <=> Orotate + Hydroquinone (R01868, EC 1.3.5.2). Catalysed by dihydroorotate dehydrogenase: pyrD (Mex_1p2095).
(5) Orotate + 5-Phospho-alpha-D-ribose 1-diphosphate => Orotidine 5'-phosphate. Orotidine 5'-phosphate + Diphosphate <=> Orotate + 5-Phospho-alpha-D-ribose 1-diphosphate (R01870, EC 2.4.2.10). Catalysed by orotate phosphoribosyltransferase: pyrE (Mex_1p3406).
(6) Orotidine 5'-phosphate => UMP. Orotidine 5'-phosphate <=> UMP + CO2 (R00965, EC 4.1.1.23). Catalysed by orotidine-5'-phosphate decarboxylase: pyrF (Mex_1p1411).

[Reaction sequence 16 (genes listed for only part of it)]
(1) Sulfur-carrier protein => Adenylyl-[sulfur-carrier protein]. Reaction R07459. No gene is listed for this step.
(2) Adenylyl-[sulfur-carrier protein] => Thiocarboxy-[sulfur-carrier protein]. Reaction R07461. No gene is listed for this step.
(3) New starting compound: Glycine => Iminoglycine. Glycine + Oxygen <=> Iminoglycine + Hydrogen peroxide (R07463, EC 1.4.3.19). Catalysed by glycine oxidase: thiO (Mex_1p0430).
(4) 1-Deoxy-D-xylulose 5-phosphate + Iminoglycine + Thiocarboxy-[sulfur-carrier protein] => 2-[(2R,5Z)-2-Carboxy-4-methylthiazol-5(2H)-ylidene]ethyl phosphate. 1-Deoxy-D-xylulose 5-phosphate + Iminoglycine + Thiocarboxy-[sulfur-carrier protein] <=> 2-[(2R,5Z)-2-Carboxy-4-methylthiazol-5(2H)-ylidene]ethyl phosphate + Sulfur-carrier protein + 2 H2O (R10247, EC 2.8.1.10). Catalysed by thiazole synthase: thiG (Mex_1p0428).
(5) 2-[(2R,5Z)-2-Carboxy-4-methylthiazol-5(2H)-ylidene]ethyl phosphate => 2-(2-Carboxy-4-methylthiazol-5-yl)ethyl phosphate. Reaction R09977. No gene is listed for this step.
(6) New starting compound: Aminoimidazole ribotide => 4-Amino-2-methyl-5-(phosphooxymethyl)pyrimidine. Aminoimidazole ribotide + S-Adenosyl-L-methionine <=> 4-Amino-2-methyl-5-(phosphooxymethyl)pyrimidine + 5'-Deoxyadenosine + L-Methionine + Formate + CO (R03472, EC 4.1.99.17). Catalysed by phosphomethylpyrimidine synthase: thiC (Mex_1p1503).
(7) 4-Amino-2-methyl-5-(phosphooxymethyl)pyrimidine => 4-Amino-5-hydroxymethyl-2-methylpyrimidine diphosphate. ATP + 4-Amino-2-methyl-5-(phosphooxymethyl)pyrimidine <=> ADP + 4-Amino-5-hydroxymethyl-2-methylpyrimidine diphosphate (R04509, EC 2.7.4.7). Catalysed by hydroxymethylpyrimidine/phosphomethylpyrimidine kinase: thiD (Mex_1p4915).
(8) 4-Amino-5-hydroxymethyl-2-methylpyrimidine diphosphate + 2-(2-Carboxy-4-methylthiazol-5-yl)ethyl phosphate => Thiamin monophosphate. 4-Amino-5-hydroxymethyl-2-methylpyrimidine diphosphate + 2-(2-Carboxy-4-methylthiazol-5-yl)ethyl phosphate <=> Thiamin monophosphate + Diphosphate + CO2 (R10712, EC 2.5.1.3). Catalysed by thiamine-phosphate pyrophosphorylase: thiE (Mex_1p0427), Mex_1p2371, thiE (Mex_1p4916).
(9) Thiamin monophosphate => Thiamin diphosphate. ATP + Thiamin monophosphate <=> ADP + Thiamin diphosphate (R00617, EC 2.7.4.16). Catalysed by thiamine-monophosphate kinase: thiL (Mex_1p3373).

[Reaction sequence 17 (genes listed for only part of it)]
(1) Chorismate <=> 4-Hydroxybenzoate. Reaction R01302. No gene is listed for this step.
(2) 4-Hydroxybenzoate + all-trans-Polyprenyl diphosphate => 4-Hydroxy-3-polyprenylbenzoate. all-trans-Polyprenyl diphosphate + 4-Hydroxybenzoate <=> 4-Hydroxy-3-polyprenylbenzoate + Diphosphate (R05000, EC 2.5.1.39). Catalysed by 4-hydroxybenzoate polyprenyltransferase: ubiA (Mex_1p0666).
(3) 4-Hydroxy-3-polyprenylbenzoate => 2-Polyprenylphenol. Reaction R04985. No gene is listed for this step.
(4) 2-Polyprenylphenol => 2-Polyprenyl-6-hydroxyphenol. Reaction R08768. No gene is listed for this step.
(5) 2-Polyprenyl-6-hydroxyphenol => 2-Polyprenyl-6-methoxyphenol. 2-Polyprenyl-6-hydroxyphenol + S-Adenosyl-L-methionine <=> 2-Polyprenyl-6-methoxyphenol + S-Adenosyl-L-homocysteine (R08769, EC 2.1.1.222). Catalysed by 2-polyprenyl-6-hydroxyphenyl methylase / 3-demethylubiquinone-9 3-methyltransferase: Mex_1p0733.
(6) 2-Polyprenyl-6-methoxyphenol => 2-Methoxy-6-all-trans-polyprenyl-1,4-benzoquinol. 2-Polyprenyl-6-methoxyphenol + Oxygen <=> 2-Methoxy-6-all-trans-polyprenyl-1,4-benzoquinol + H2O (R12658, EC 1.14.13.-). Catalysed by 2-octaprenyl-6-methoxyphenol hydroxylase: Mex_1p2074, ubiH (Mex_1p4277).
(7) 2-Methoxy-6-all-trans-polyprenyl-1,4-benzoquinol => 5-Methoxy-2-methyl-3-(all-trans-polyprenyl)benzene-1,4-diol. S-Adenosyl-L-methionine + 2-Methoxy-6-all-trans-polyprenyl-1,4-benzoquinol <=> S-Adenosyl-L-homocysteine + 5-Methoxy-2-methyl-3-(all-trans-polyprenyl)benzene-1,4-diol (R09737, EC 2.1.1.201). Catalysed by demethylmenaquinone methyltransferase / 2-methoxy-6-polyprenyl-1,4-benzoquinol methylase: ubiE (Mex_1p4311).
(8) 5-Methoxy-2-methyl-3-(all-trans-polyprenyl)benzene-1,4-diol => 3-Demethylubiquinol. Reaction R12067. No gene is listed for this step.
(9) 3-Demethylubiquinol => Ubiquinol. S-Adenosyl-L-methionine + 3-Demethylubiquinol <=> S-Adenosyl-L-homocysteine + Ubiquinol (R12657, EC 2.1.1.64). Catalysed by 2-polyprenyl-6-hydroxyphenyl methylase / 3-demethylubiquinone-9 3-methyltransferase: Mex_1p0733.

[Reaction sequence 18 (genes listed for only part of it)]
(1) D-Erythrose 4-phosphate <=> 4-Phospho-D-erythronate. Reaction R01825. No gene is listed for this step.
(2) 4-Phospho-D-erythronate <=> 2-Oxo-3-hydroxy-4-phosphobutanoate. Reaction R04210. No gene is listed for this step.
(3) 2-Oxo-3-hydroxy-4-phosphobutanoate <=> O-Phospho-4-hydroxy-L-threonine. O-Phospho-4-hydroxy-L-threonine + 2-Oxoglutarate <=> 2-Oxo-3-hydroxy-4-phosphobutanoate + L-Glutamate (R05085, EC 2.6.1.52). Catalysed by phosphoserine aminotransferase: serC (Mex_1p0485).
(4) O-Phospho-4-hydroxy-L-threonine => 2-Amino-3-oxo-4-phosphonooxybutyrate. O-Phospho-4-hydroxy-L-threonine + NAD+ <=> 2-Amino-3-oxo-4-phosphonooxybutyrate + NADH + H+ (R05681, EC 1.1.1.262). Catalysed by 4-hydroxythreonine-4-phosphate dehydrogenase: pdxA (Mex_1p3894).
(5) 2-Amino-3-oxo-4-phosphonooxybutyrate => 3-Amino-2-oxopropyl phosphate. 2-Amino-3-oxo-4-phosphonooxybutyrate <=> 3-Amino-2-oxopropyl phosphate + CO2 (R07406, EC 1.1.1.262). Catalysed by 4-hydroxythreonine-4-phosphate dehydrogenase: pdxA.
(6) 3-Amino-2-oxopropyl phosphate => Pyridoxine phosphate. 3-Amino-2-oxopropyl phosphate + 1-Deoxy-D-xylulose 5-phosphate <=> Pyridoxine phosphate + Orthophosphate + 2 H2O (R05838, EC 2.6.99.2). Catalysed by pyridoxine 5-phosphate synthase: pdxJ (Mex_1p2271).
(7) Pyridoxine phosphate => Pyridoxal phosphate. Pyridoxine phosphate + Oxygen <=> Hydrogen peroxide + Pyridoxal phosphate (R00278, EC 1.4.3.5). Catalysed by pyridoxamine 5'-phosphate oxidase: Mex_1p4651, pdxH (Mex_1p4692).

[Reaction sequence 19 (genes listed for only part of it)]
(1) L-Valine <=> 3-Methyl-2-oxobutanoic acid. L-Valine + 2-Oxoglutarate <=> 3-Methyl-2-oxobutanoic acid + L-Glutamate (R01214, EC 2.6.1.42). Catalysed by branched-chain amino acid aminotransferase: Mex_1p2707, Mex_1p4282, Mex_1p5053.
(2) 3-Methyl-2-oxobutanoic acid => 2-Dehydropantoate. 5,10-Methylenetetrahydrofolate + 3-Methyl-2-oxobutanoic acid + H2O <=> Tetrahydrofolate + 2-Dehydropantoate (R01226, EC 2.1.2.11). Catalysed by 3-methyl-2-oxobutanoate hydroxymethyltransferase: panB (Mex_1p1701).
(3) 2-Dehydropantoate => (R)-Pantoate. (R)-Pantoate + NADP+ <=> 2-Dehydropantoate + NADPH + H+ (R02472, EC 1.1.1.169). Catalysed by 2-dehydropantoate 2-reductase: panE (Mex_1p2129), Mex_1p3141.
(4) New starting compound: L-Aspartate => beta-Alanine. Reaction R00489. No gene is listed for this step.
(5) (R)-Pantoate + beta-Alanine => Pantothenate. ATP + (R)-Pantoate + beta-Alanine <=> AMP + Diphosphate + Pantothenate (R02473, EC 6.3.2.1). Catalysed by pantoate--beta-alanine ligase: panC (Mex_1p2235).

[Reaction sequence 20 (genes listed for only part of it)]
(1) IMP => N6-(1,2-Dicarboxyethyl)-AMP. GTP + IMP + L-Aspartate <=> GDP + Orthophosphate + N6-(1,2-Dicarboxyethyl)-AMP (R01135, EC 6.3.4.4). Catalysed by adenylosuccinate synthase: purA (Mex_1p0776), Mex_2p0999.
(2) N6-(1,2-Dicarboxyethyl)-AMP => AMP. N6-(1,2-Dicarboxyethyl)-AMP <=> Fumarate + AMP (R01083, EC 4.3.2.2). Catalysed by adenylosuccinate lyase: purB (Mex_1p0773).
(3) AMP => ADP. ATP + AMP <=> 2 ADP (R00127, EC 2.7.4.3). Catalysed by adenylate kinase: adk (Mex_1p2171), Mex_2p0990.
(4) ADP => ATP. Reaction R00331. No gene is listed for this step.

[Reaction sequence 21 (genes listed for only part of it)]
(1) UMP <=> UDP. ATP + UMP <=> ADP + UDP (R00158, EC 2.7.4.22). Catalysed by uridylate kinase: pyrH (Mex_1p2059).
(2) UDP <=> UTP. Reaction R00156. No gene is listed for this step.
(3) UTP => CTP. ATP + UTP + Ammonia <=> ADP + Orthophosphate + CTP (R00571, EC 6.3.4.2). Catalysed by CTP synthase: pyrG (Mex_1p5110). Alternatively: ATP + UTP + L-Glutamine + H2O <=> ADP + Orthophosphate + CTP + L-Glutamate (R00573, EC 6.3.4.2). Catalysed by CTP synthase: pyrG.
(4) CTP <=> CDP. Reaction R00570. No gene is listed for this step.

[Reaction sequence 22 (genes listed for only part of it)]
(1) D-Glyceraldehyde 3-phosphate => (5-Formylfuran-3-yl)methyl phosphate. (5-Formylfuran-3-yl)methyl phosphate + Orthophosphate + 2 H2O <=> 2 D-Glyceraldehyde 3-phosphate (R10935, EC 4.2.3.153). Catalysed by (5-formylfuran-3-yl)methyl phosphate synthase: Mex_1p1776.
(2) (5-Formylfuran-3-yl)methyl phosphate => [5-(Aminomethyl)furan-3-yl]methyl phosphate. Reaction R11038. No gene is listed for this step.
(3) [5-(Aminomethyl)furan-3-yl]methyl phosphate => [5-(Aminomethyl)furan-3-yl]methyl diphosphate. [5-(Aminomethyl)furan-3-yl]methyl phosphate + ATP <=> [5-(Aminomethyl)furan-3-yl]methyl diphosphate + ADP (R11039, EC 2.7.4.31). Catalysed by 5-(aminomethyl)-3-furanmethanol phosphate kinase: Mex_1p1775.
(4) New starting compound: L-Tyrosine => Tyramine. Reaction R00736. No gene is listed for this step.
(5) Tyramine => gamma-Glutamyltyramine. Reaction R10902. No gene is listed for this step.
(6) [5-(Aminomethyl)furan-3-yl]methyl diphosphate + gamma-Glutamyltyramine => (4-{4-[2-(gamma-L-Glutamylamino)ethyl]phenoxymethyl}furan-2-yl)methanamine. [5-(Aminomethyl)furan-3-yl]methyl diphosphate + gamma-Glutamyltyramine <=> (4-{4-[2-(gamma-L-Glutamylamino)ethyl]phenoxymethyl}furan-2-yl)methanamine + Diphosphate (R11040, EC 2.5.1.131). Catalysed by (4-(4-[2-(gamma-L-glutamylamino)ethyl]phenoxymethyl)furan-2-yl)methanamine synthase: Mex_1p1768.

[Further reactions]
* Demethylmenaquinol => Menaquinol. Demethylmenaquinol + S-Adenosyl-L-methionine <=> Menaquinol + S-Adenosyl-L-homocysteine (R09736, EC 2.1.1.163). Catalysed by demethylmenaquinone methyltransferase / 2-methoxy-6-polyprenyl-1,4-benzoquinol methylase: ubiE.
* Coproporphyrin III => Fe-coproporphyrin III. Fe-coproporphyrin III + 2 H+ <=> Coproporphyrin III + Fe2+ (R11329, EC 4.99.1.9). Catalysed by protoporphyrin/coproporphyrin ferrochelatase: hemH.
* GDP-mannose <=> GDP-L-galactose (R00889, EC 5.1.3.18). Catalysed by GDP-D-mannose 3', 5'-epimerase: gme (Mex_1p4519).
* Glycine => 5-Aminolevulinate. Succinyl-CoA + Glycine <=> 5-Aminolevulinate + CoA + CO2 (R00830, EC 2.3.1.37). Catalysed by 5-aminolevulinate synthase: hemA (Mex_1p1968), hemA (Mex_1p5261), hemT (Mex_2p1124).
* Sirohydrochlorin => Siroheme. Siroheme + 2 H+ <=> Fe2+ + Sirohydrochlorin (R02864, EC 4.99.1.4). Catalysed by uroporphyrin-III C-methyltransferase / precorrin-2 dehydrogenase / sirohydrochlorin ferrochelatase: cysG.
* D-Glucose 1-phosphate => UDP-glucose. UTP + D-Glucose 1-phosphate <=> Diphosphate + UDP-glucose (R00289, EC 2.7.7.9). Catalysed by UTP--glucose-1-phosphate uridylyltransferase: galU (Mex_1p3486).
* UDP-glucose => UDP-glucuronate. UDP-glucose + H2O + 2 NAD+ <=> UDP-glucuronate + 2 NADH + 2 H+ (R00286, EC 1.1.1.22). Catalysed by UDPglucose 6-dehydrogenase: ugdH (Mex_1p1822), ugdH (Mex_1p3235).
* L-Gulonate => L-Gulono-1,4-lactone. L-Gulono-1,4-lactone + H2O <=> L-Gulonate (R02933, EC 3.1.1.17). Catalysed by gluconolactonase: gnl (Mex_1p0437).
* 8-Amino-7-(carboxyamino)nonanoate => Dethiobiotin. 8-Amino-7-(carboxyamino)nonanoate + ATP <=> Dethiobiotin + ADP + Orthophosphate (R12934, EC 6.3.3.3). Catalysed by dethiobiotin synthetase: bioD.
* 2-Methyl-6-solanyl-1,4-benzoquinol => Plastoquinol-9. S-Adenosyl-L-methionine + 2-Methyl-6-solanyl-1,4-benzoquinol <=> S-Adenosyl-L-homocysteine + Plastoquinol-9 (R10709, EC 2.1.1.295). Catalysed by MPBQ/MSBQ methyltransferase: Mex_1p2414.
* Chorismate => 4-Amino-4-deoxychorismate. Chorismate + L-Glutamine <=> 4-Amino-4-deoxychorismate + L-Glutamate (R01716, EC 2.6.1.85). Catalysed by para-aminobenzoate synthetase component II: pabA (Mex_1p4283); para-aminobenzoate synthetase component I: pabB (Mex_1p4284).
* 2-Methyl-6-phytylquinol => 2,3-Dimethyl-5-phytylquinol. 2-Methyl-6-phytylquinol + S-Adenosyl-L-methionine <=> 2,3-Dimethyl-5-phytylquinol + S-Adenosyl-L-homocysteine (R07501, EC 2.1.1.295). Catalysed by MPBQ/MSBQ methyltransferase: Mex_1p2414.
* Phylloquinone => Phylloquinol. Phylloquinone + NADH + H+ <=> Phylloquinol + NAD+ (R03816, EC 1.6.5.2). Catalysed by NAD(P)H dehydrogenase (quinone): wrbA (Mex_1p4676); NAD(P)H dehydrogenase (quinone): Mex_1p4411.
* Heme => Heme O. Heme + H2O + trans,trans-Farnesyl diphosphate <=> Heme O + Diphosphate (R07411, EC 2.5.1.141). Catalysed by heme o synthase: coxE (Mex_1p3472).
* Heme O => Heme A. Heme O + H2O + 2 Acceptor <=> Heme A + 2 Reduced acceptor (R07412, EC 1.17.99.9). Catalysed by heme a synthase: Mex_1p1500.
* GTP => 7,8-Dihydroneopterin 3'-triphosphate. GTP + H2O <=> 7,8-Dihydroneopterin 3'-triphosphate + Formate (R00424, EC 3.5.4.16). Catalysed by GTP cyclohydrolase IA: folE (Mex_1p2264).
* 7,8-Dihydroneopterin 3'-triphosphate => 6-Pyruvoyltetrahydropterin. 7,8-Dihydroneopterin 3'-triphosphate <=> 6-Pyruvoyltetrahydropterin + Triphosphate (R04286, EC 4.2.3.12). Catalysed by 6-pyruvoyltetrahydropterin/6-carboxytetrahydropterin synthase: ptpS (Mex_1p1009).
* 4-Methyl-5-(2-phosphooxyethyl)thiazole + 4-Amino-5-hydroxymethyl-2-methylpyrimidine diphosphate => Thiamin monophosphate. 4-Amino-5-hydroxymethyl-2-methylpyrimidine diphosphate + 4-Methyl-5-(2-phosphooxyethyl)thiazole <=> Diphosphate + Thiamin monophosphate (R03223, EC 2.5.1.3). Catalysed by thiamine-phosphate pyrophosphorylase: thiE, Mex_1p2371.
* Menaquinone => Menaquinol. Menaquinone + H+ + NADH <=> Menaquinol + NAD+ (R02964, EC 1.6.5.2). Catalysed by NAD(P)H dehydrogenase (quinone): wrbA; NAD(P)H dehydrogenase (quinone): Mex_1p4411.
* NAD+ => NADP+. ATP + NAD+ <=> ADP + NADP+ (R00104, EC 2.7.1.23). Catalysed by NAD+ kinase: ppnK (Mex_1p0369).
* 6-Hydroxymethyl-7,8-dihydropterin diphosphate => N-[(7,8-Dihydropterin-6-yl)methyl]-4-(beta-D-ribofuranosyl)aniline 5'-phosphate. 6-Hydroxymethyl-7,8-dihydropterin diphosphate + 4-(beta-D-Ribofuranosyl)aniline 5'-phosphate <=> N-[(7,8-Dihydropterin-6-yl)methyl]-4-(beta-D-ribofuranosyl)aniline 5'-phosphate + Diphosphate (R10339, EC 2.5.1.105). Catalysed by 7,8-dihydropterin-6-yl-methyl-4-(beta-D-ribofuranosyl)aminobenzene 5'-phosphate synthase: Mex_1p4316.
* Dihydrofolate <=> Folate. Dihydrofolate + NAD+ <=> Folate + NADH + H+ (R02235, EC 1.5.1.3). Catalysed by dihydrofolate reductase: dfrA.
* Folate => Tetrahydrofolate. Tetrahydrofolate + 2 NAD+ <=> Folate + 2 NADH + 2 H+ (R00937, EC 1.5.1.3). Catalysed by dihydrofolate reductase: dfrA.
* Tetrahydrofolate <=> THF-L-glutamate. ATP + Tetrahydrofolate + L-Glutamate <=> ADP + Orthophosphate + THF-L-glutamate (R00942, EC 6.3.2.17). Catalysed by dihydrofolate synthase / folylpolyglutamate synthase: folC.
* Folate => Tetrahydrofolate. Tetrahydrofolate + 2 NADP+ <=> Folate + 2 NADPH + 2 H+ (R00940, EC 1.5.1.3). Catalysed by dihydrofolate reductase: dfrA.
* Dihydrofolate <=> Folate. Dihydrofolate + NADP+ <=> Folate + NADPH + H+ (R02236, EC 1.5.1.3). Catalysed by dihydrofolate reductase: dfrA.
* UDP-glucuronate <=> UDP-D-galacturonate (R01385, EC 5.1.3.6). Catalysed by UDP-glucuronate 4-epimerase: lspL (Mex_1p3234).
* Thiamine => 5-(2-Hydroxyethyl)-4-methylthiazole + 4-Amino-5-hydroxymethyl-2-methylpyrimidine. Thiamine + H2O <=> 4-Amino-5-hydroxymethyl-2-methylpyrimidine + 5-(2-Hydroxyethyl)-4-methylthiazole + H+ (R02133, EC 3.5.99.2). Catalysed by thiaminase (transcriptional activator TenA): Mex_1p4898.
* 4-Amino-5-hydroxymethyl-2-methylpyrimidine => 4-Amino-2-methyl-5-(phosphooxymethyl)pyrimidine. ATP + 4-Amino-5-hydroxymethyl-2-methylpyrimidine <=> ADP + 4-Amino-2-methyl-5-(phosphooxymethyl)pyrimidine (R03471, EC 2.7.1.49). Catalysed by hydroxymethylpyrimidine/phosphomethylpyrimidine kinase: thiD.
* Enzyme N6-(dihydrolipoyl)lysine <=> Enzyme N6-(lipoyl)lysine. Enzyme N6-(dihydrolipoyl)lysine + NAD+ <=> Enzyme N6-(lipoyl)lysine + NADH + H+ (R07618, EC 1.8.1.4). Catalysed by dihydrolipoyl dehydrogenase: lpd (Mex_1p1542), lpd (Mex_1p2990), Mex_1p4470.
* Pyridoxal <=> Pyridoxal phosphate. ATP + Pyridoxal <=> ADP + Pyridoxal phosphate (R00174, EC 2.7.1.35). Catalysed by pyridoxine kinase: pdxY (Mex_1p2863).
* L-Methionine => S-Adenosyl-L-methionine. Orthophosphate + Diphosphate + S-Adenosyl-L-methionine <=> ATP + L-Methionine + H2O (R00177, EC 2.5.1.6). Catalysed by S-adenosylmethionine synthetase: metK (Mex_1p3521).
* Nicotinamide => Nicotinate. Nicotinamide + H2O <=> Nicotinate + Ammonia (R01268, EC 3.5.1.19). Catalysed by nicotinamidase/pyrazinamidase: pncA (Mex_1p4281).
* Nicotinate => Nicotinate D-ribonucleotide. Nicotinate D-ribonucleotide + Diphosphate + ADP + Orthophosphate <=> Nicotinate + 5-Phospho-alpha-D-ribose 1-diphosphate + ATP + H2O + H+ (R01724, EC 6.3.4.21). Catalysed by nicotinate phosphoribosyltransferase: Mex_1p5011.
* Cob(I)alamin => Cobamide coenzyme. ATP + Cob(I)alamin <=> Triphosphate + Cobamide coenzyme (R01492, EC 2.5.1.17). Catalysed by cob(I)alamin adenosyltransferase: meaD; cob(I)alamin adenosyltransferase: btuR.
* Pyridoxine <=> Pyridoxine phosphate. ATP + Pyridoxine <=> ADP + Pyridoxine phosphate (R01909, EC 2.7.1.35). Catalysed by pyridoxine kinase: pdxY.
* 7,8-Dihydromethanopterin => 5,6,7,8-Tetrahydromethanopterin. 5,6,7,8-Tetrahydromethanopterin + NADP+ <=> 7,8-Dihydromethanopterin + H+ + NADPH (R03388, EC 1.5.1.47). Catalysed by dihydromethanopterin reductase: dmrA (Mex_1p4312), dfrB (Mex_2p0242).
* L-Cysteine => [Enzyme]-S-sulfanylcysteine. [Enzyme]-cysteine + L-Cysteine <=> [Enzyme]-S-sulfanylcysteine + L-Alanine (R07460, EC 2.8.1.7). Catalysed by cysteine desulfurase: iscS (Mex_1p4360).
* Reduced FMN => Dimethylbenzimidazole. Reduced FMN + Oxygen <=> Dimethylbenzimidazole + D-Erythrose 4-phosphate + H2O (R09083, EC 1.13.11.79). Catalysed by 5,6-dimethylbenzimidazole synthase: Mex_1p1981.
* 7,8-Dihydrobiopterin => Tetrahydrobiopterin. Tetrahydrobiopterin + NADP+ <=> 7,8-Dihydrobiopterin + NADPH + H+ (R11765, EC 1.5.1.3). Catalysed by dihydrofolate reductase: dfrA.
* THF-polyglutamate <=> THF-polyglutamate. ATP + THF-polyglutamate(n) + L-Glutamate <=> ADP + Orthophosphate + THF-polyglutamate(n+1) (R04241, EC 6.3.2.17). Catalysed by dihydrofolate synthase / folylpolyglutamate synthase: folC.

This pathway is Biosynthesis of cofactors - Methylorubrum extorquens AM1.
KEGG pathway mea01240

[Modules complete in this genome]
* C1-unit interconversion, prokaryotes (M00140)
* NAD biosynthesis, aspartate => quinolinate => NAD (M00115)
* Glutathione biosynthesis, glutamate => glutathione (M00118)
* Coenzyme A biosynthesis, pantothenate => CoA (M00120)
* Biotin biosynthesis, pimeloyl-ACP/CoA => biotin (M00123)
* Lipoic acid biosynthesis, plants and bacteria, octanoyl-ACP => dihydrolipoyl-E2/H (M00881)
* Molybdenum cofactor biosynthesis, GTP => molybdenum cofactor (M00880)
